# Metabolic pathways - Pseudomonas fuscovaginae (part 2 of 6)
KEGG pathway pfuv01100
Organism: Pseudomonas fuscovaginae (Prokaryotes > Bacteria > other Gammaproteobacteria > Pseudomonas)
Projected from a reference pathway through KEGG orthologs, so not all of it need apply to this organism.
Only part of this genome's gene assignments is listed here.

## Lysine biosynthesis, succinyl-DAP pathway, aspartate => lysine (module M00016, complete in this genome)
(5) 2,3,4,5-Tetrahydrodipicolinate <=> N-Succinyl-2-L-amino-6-oxoheptanedioate. Succinyl-CoA + 2,3,4,5-Tetrahydrodipicolinate + H2O <=> CoA + N-Succinyl-2-L-amino-6-oxoheptanedioate (R04365, EC 2.3.1.117). Catalysed by 2,3,4,5-tetrahydropyridine-2,6-dicarboxylate N-succinyltransferase: dapD (NLK61_07390).
(6) N-Succinyl-2-L-amino-6-oxoheptanedioate <=> N-Succinyl-LL-2,6-diaminoheptanedioate. N-Succinyl-LL-2,6-diaminoheptanedioate + 2-Oxoglutarate <=> N-Succinyl-2-L-amino-6-oxoheptanedioate + L-Glutamate (R04475, EC 2.6.1.17). Catalysed by N-succinyldiaminopimelate aminotransferase: dapC (NLK61_07330).
(7) N-Succinyl-LL-2,6-diaminoheptanedioate <=> LL-2,6-Diaminoheptanedioate. N-Succinyl-LL-2,6-diaminoheptanedioate + H2O <=> Succinate + LL-2,6-Diaminoheptanedioate (R02734, EC 3.5.1.18). Catalysed by succinyl-diaminopimelate desuccinylase: dapE (NLK61_07415).
(8) LL-2,6-Diaminoheptanedioate <=> meso-2,6-Diaminoheptanedioate (R02735, EC 5.1.1.7). Catalysed by diaminopimelate epimerase: dapF (NLK61_01985).
(9) meso-2,6-Diaminoheptanedioate <=> L-Lysine. meso-2,6-Diaminoheptanedioate <=> L-Lysine + CO2 (R00451, EC 4.1.1.20). Catalysed by diaminopimelate decarboxylase: lysA (NLK61_03240).

## Cobalamin biosynthesis, cobyrinate a,c-diamide => cobalamin (module M00122, complete in this genome)
(1) Cob(II)yrinate a,c diamide <=> Adenosyl cobyrinate a,c diamide. 2 ATP + 2 Cob(II)yrinate a,c diamide + [Reduced NADPH---hemoprotein reductase] <=> 2 Triphosphate + 2 Adenosyl cobyrinate a,c diamide + [Oxidized NADPH---hemoprotein reductase] (R12184, EC 2.5.1.17). Catalysed by cob(I)alamin adenosyltransferase: cobO (NLK61_20415).
(2) Adenosyl cobyrinate a,c diamide <=> Adenosyl cobyrinate hexaamide. Reaction R05225.
(3) Adenosyl cobyrinate hexaamide <=> Adenosyl cobinamide. ATP + Adenosyl cobyrinate hexaamide + (R)-1-Aminopropan-2-ol <=> ADP + Orthophosphate + Adenosyl cobinamide (R07302, EC 6.3.1.10). Catalysed by cobalamin biosynthesis protein CobC: cobD (NLK61_20435); adenosylcobinamide-phosphate synthase: cbiB (NLK61_20430).
(4) Adenosyl cobinamide <=> Adenosyl cobinamide phosphate. Adenosyl cobinamide + ATP <=> Adenosyl cobinamide phosphate + ADP (R05221, EC 2.7.1.156). Catalysed by adenosylcobinamide kinase / adenosylcobinamide-phosphate guanylyltransferase: cobU (NLK61_20445). Alternatively: Adenosyl cobinamide + GTP <=> Adenosyl cobinamide phosphate + GDP (R06558, EC 2.7.1.156). Catalysed by adenosylcobinamide kinase / adenosylcobinamide-phosphate guanylyltransferase: cobU.
* Alternative to steps 3-4: Adenosyl cobyrinate hexaamide <=> Adenosyl cobinamide phosphate. Adenosyl cobyrinate hexaamide + D-1-Aminopropan-2-ol O-phosphate + ATP <=> Adenosyl cobinamide phosphate + ADP + Orthophosphate (R06529, EC 6.3.1.10). Catalysed by cobalamin biosynthesis protein CobC: cobD; adenosylcobinamide-phosphate synthase: cbiB.
(5) Adenosyl cobinamide phosphate <=> Adenosine-GDP-cobinamide. Adenosyl cobinamide phosphate + GTP <=> Adenosine-GDP-cobinamide + Diphosphate (R05222, EC 2.7.7.62). Catalysed by adenosylcobinamide kinase / adenosylcobinamide-phosphate guanylyltransferase: cobU.
(6) New starting compound: Dimethylbenzimidazole <=> N1-(5-Phospho-alpha-D-ribosyl)-5,6-dimethylbenzimidazole. Nicotinate D-ribonucleotide + Dimethylbenzimidazole <=> Nicotinate + N1-(5-Phospho-alpha-D-ribosyl)-5,6-dimethylbenzimidazole + H+ (R04148, EC 2.4.2.21). Catalysed by nicotinate-nucleotide--dimethylbenzimidazole phosphoribosyltransferase: cobT (NLK61_20450).
(7) N1-(5-Phospho-alpha-D-ribosyl)-5,6-dimethylbenzimidazole <=> alpha-Ribazole. N1-(5-Phospho-alpha-D-ribosyl)-5,6-dimethylbenzimidazole + H2O <=> alpha-Ribazole + Orthophosphate (R04594, EC 3.1.3.73). Catalysed by alpha-ribazole phosphatase: NLK61_20455.
(8) Adenosine-GDP-cobinamide + alpha-Ribazole <=> Cobamide coenzyme. Reaction R05223.

## PreQ1 biosynthesis, GTP => 7-Aminomethyl-7-deazaguanine (module M00988, complete in this genome)
(1) GTP <=> Formamidopyrimidine nucleoside triphosphate. GTP + H2O <=> Formamidopyrimidine nucleoside triphosphate (R00428, EC 3.5.4.16). Catalysed by GTP cyclohydrolase IA: folE (NLK61_18420), folE (NLK61_22260); GTP cyclohydrolase IB: folE2 (NLK61_13530).
(2) Formamidopyrimidine nucleoside triphosphate <=> 2,5-Diaminopyrimidine nucleoside triphosphate. Formamidopyrimidine nucleoside triphosphate + H2O <=> 2,5-Diaminopyrimidine nucleoside triphosphate + Formate (R05046, EC 3.5.4.16). Catalysed by GTP cyclohydrolase IA: folE; GTP cyclohydrolase IB: folE2.
(3) 2,5-Diaminopyrimidine nucleoside triphosphate <=> 2,5-Diamino-6-(5'-triphosphoryl-3',4'-trihydroxy-2'-oxopentyl)-amino-4-oxopyrimidine (R05048, EC 3.5.4.16). Catalysed by GTP cyclohydrolase IA: folE; GTP cyclohydrolase IB: folE2.
(4) 2,5-Diamino-6-(5'-triphosphoryl-3',4'-trihydroxy-2'-oxopentyl)-amino-4-oxopyrimidine <=> 7,8-Dihydroneopterin 3'-triphosphate. 7,8-Dihydroneopterin 3'-triphosphate + H2O <=> 2,5-Diamino-6-(5'-triphosphoryl-3',4'-trihydroxy-2'-oxopentyl)-amino-4-oxopyrimidine (R04639, EC 3.5.4.16). Catalysed by GTP cyclohydrolase IA: folE; GTP cyclohydrolase IB: folE2.
(5) 7,8-Dihydroneopterin 3'-triphosphate <=> 6-Carboxy-5,6,7,8-tetrahydropterin. 7,8-Dihydroneopterin 3'-triphosphate + H2O <=> 6-Carboxy-5,6,7,8-tetrahydropterin + Acetaldehyde + Triphosphate (R09959, EC 4.1.2.50). Catalysed by 6-pyruvoyltetrahydropterin/6-carboxytetrahydropterin synthase: queD (NLK61_03745).
(6) 6-Carboxy-5,6,7,8-tetrahydropterin <=> 7-Carboxy-7-carbaguanine. 6-Carboxy-5,6,7,8-tetrahydropterin <=> 7-Carboxy-7-carbaguanine + Ammonia (R10002, EC 4.3.99.3). Catalysed by 7-carboxy-7-deazaguanine synthase: queE (NLK61_21015).
(7) 7-Carboxy-7-carbaguanine <=> 7-Cyano-7-carbaguanine. 2 ATP + Ammonia + 7-Carboxy-7-carbaguanine <=> 2 AMP + 2 Diphosphate + 7-Cyano-7-carbaguanine (R09978, EC 6.3.4.20). Catalysed by 7-cyano-7-deazaguanine synthase: queC (NLK61_21020).
(8) 7-Cyano-7-carbaguanine <=> 7-Aminomethyl-7-carbaguanine. 7-Aminomethyl-7-carbaguanine + 2 NADP+ <=> 7-Cyano-7-carbaguanine + 2 NADPH + 2 H+ (R07605, EC 1.7.1.13). Catalysed by 7-cyano-7-deazaguanine reductase: queF (NLK61_22965).

## Pyridoxal phosphate biosynthesis, erythrose-4P => pyridoxal-P (module M00124, complete in this genome)
(1) D-Erythrose 4-phosphate <=> 4-Phospho-D-erythronate. D-Erythrose 4-phosphate + NAD+ + H2O <=> 4-Phospho-D-erythronate + NADH + H+ (R01825, EC 1.2.1.72). Catalysed by D-erythrose 4-phosphate dehydrogenase: epd (NLK61_15715).
(2) 4-Phospho-D-erythronate <=> 2-Oxo-3-hydroxy-4-phosphobutanoate. 4-Phospho-D-erythronate + NAD+ <=> 2-Oxo-3-hydroxy-4-phosphobutanoate + NADH + H+ (R04210, EC 1.1.1.290). Catalysed by erythronate-4-phosphate dehydrogenase: pdxB (NLK61_04490).
(3) 2-Oxo-3-hydroxy-4-phosphobutanoate <=> O-Phospho-4-hydroxy-L-threonine. O-Phospho-4-hydroxy-L-threonine + 2-Oxoglutarate <=> 2-Oxo-3-hydroxy-4-phosphobutanoate + L-Glutamate (R05085, EC 2.6.1.52). Catalysed by phosphoserine aminotransferase: serC (NLK61_22490).
(4) O-Phospho-4-hydroxy-L-threonine <=> 2-Amino-3-oxo-4-phosphonooxybutyrate. O-Phospho-4-hydroxy-L-threonine + NAD+ <=> 2-Amino-3-oxo-4-phosphonooxybutyrate + NADH + H+ (R05681, EC 1.1.1.262). Catalysed by 4-hydroxythreonine-4-phosphate dehydrogenase: pdxA (NLK61_16470).
(5) 2-Amino-3-oxo-4-phosphonooxybutyrate <=> 3-Amino-2-oxopropyl phosphate. 2-Amino-3-oxo-4-phosphonooxybutyrate <=> 3-Amino-2-oxopropyl phosphate + CO2 (R07406, EC 1.1.1.262). Catalysed by 4-hydroxythreonine-4-phosphate dehydrogenase: pdxA.
(6) 3-Amino-2-oxopropyl phosphate <=> Pyridoxine phosphate. 3-Amino-2-oxopropyl phosphate + 1-Deoxy-D-xylulose 5-phosphate <=> Pyridoxine phosphate + Orthophosphate + 2 H2O (R05838, EC 2.6.99.2). Catalysed by pyridoxine 5-phosphate synthase: pdxJ (NLK61_07785).
(7) Pyridoxine phosphate <=> Pyridoxal phosphate. Pyridoxine phosphate + Oxygen <=> Hydrogen peroxide + Pyridoxal phosphate (R00278, EC 1.4.3.5). Catalysed by pyridoxamine 5'-phosphate oxidase: pdxH (NLK61_19550).

## Methylcitrate cycle (module M00982, complete in this genome)
(1) Oxaloacetate + Propanoyl-CoA <=> 2-Methylcitrate. 2-Methylcitrate + CoA <=> Propanoyl-CoA + Oxaloacetate + H2O (R00931, EC 2.3.3.5). Catalysed by 2-methylcitrate synthase: prpC (NLK61_05615).
(2) 2-Methylcitrate <=> 2-Methyl-trans-aconitate. 2-Methylcitrate <=> 2-Methyl-trans-aconitate + H2O (R11263, EC 4.2.1.117). Catalysed by 2-methylcitrate dehydratase (2-methyl-trans-aconitate forming): acnD (NLK61_05610).
(3) 2-Methyl-trans-aconitate <=> (Z)-But-2-ene-1,2,3-tricarboxylate (R11264, EC 5.3.3.-). Catalysed by 2-methylaconitate isomerase: prpF (NLK61_05605).
(4) (Z)-But-2-ene-1,2,3-tricarboxylate <=> (2S,3R)-3-Hydroxybutane-1,2,3-tricarboxylate. (2S,3R)-3-Hydroxybutane-1,2,3-tricarboxylate <=> (Z)-But-2-ene-1,2,3-tricarboxylate + H2O (R04425, EC 4.2.1.99). Catalysed by aconitate hydratase 2 / 2-methylisocitrate dehydratase: acnB (NLK61_22970); aconitate hydratase A / 2-methylisocitrate dehydratase: acnA (NLK61_04520).
(5) (2S,3R)-3-Hydroxybutane-1,2,3-tricarboxylate <=> Succinate. (2S,3R)-3-Hydroxybutane-1,2,3-tricarboxylate <=> Pyruvate + Succinate (R00409, EC 4.1.3.30). Catalysed by isocitrate/methylisocitrate lyase: aceA (NLK61_03630); methylisocitrate lyase: prpB (NLK61_05620).
(6) Succinate <=> Fumarate. Quinone + Succinate <=> Hydroquinone + Fumarate (R02164, EC 1.3.5.1). Catalysed by succinate dehydrogenase flavoprotein subunit: sdhA (NLK61_06025); succinate dehydrogenase cytochrome b subunit: sdhC (NLK61_06035); succinate dehydrogenase membrane anchor subunit: sdhD (NLK61_06030).
(7) Fumarate <=> (S)-Malate. Reaction R01082.
(8) (S)-Malate <=> Oxaloacetate. (S)-Malate + Quinone <=> Oxaloacetate + Hydroquinone (R00361, EC 1.1.5.4). Catalysed by malate dehydrogenase (quinone): mqo (NLK61_00865), mqo (NLK61_08625).

## Ubiquinone biosynthesis, prokaryotes, chorismate (+ polyprenyl-PP) => ubiquinol (module M00117, complete in this genome)
(1) Chorismate <=> 4-Hydroxybenzoate. Reaction R01302.
(2) 4-Hydroxybenzoate + all-trans-Polyprenyl diphosphate <=> 4-Hydroxy-3-polyprenylbenzoate. all-trans-Polyprenyl diphosphate + 4-Hydroxybenzoate <=> 4-Hydroxy-3-polyprenylbenzoate + Diphosphate (R05000, EC 2.5.1.39). Catalysed by 4-hydroxybenzoate polyprenyltransferase: ubiA (NLK61_13835).
(3) 4-Hydroxy-3-polyprenylbenzoate <=> 2-Polyprenylphenol. 2-Polyprenylphenol + CO2 <=> 4-Hydroxy-3-polyprenylbenzoate (R04985, EC 4.1.1.98). Catalysed by 4-hydroxy-3-polyprenylbenzoate decarboxylase: ubiD (NLK61_14840); flavin prenyltransferase: ubiX (NLK61_09825).
(4) 2-Polyprenylphenol <=> 2-Polyprenyl-6-hydroxyphenol. Reaction R08768.
(5) 2-Polyprenyl-6-hydroxyphenol <=> 2-Polyprenyl-6-methoxyphenol. 2-Polyprenyl-6-hydroxyphenol + S-Adenosyl-L-methionine <=> 2-Polyprenyl-6-methoxyphenol + S-Adenosyl-L-homocysteine (R08769, EC 2.1.1.222). Catalysed by 2-polyprenyl-6-hydroxyphenyl methylase / 3-demethylubiquinone-9 3-methyltransferase: ubiG (NLK61_22470).
(6) 2-Polyprenyl-6-methoxyphenol <=> 2-Methoxy-6-all-trans-polyprenyl-1,4-benzoquinol. 2-Polyprenyl-6-methoxyphenol + Oxygen <=> 2-Methoxy-6-all-trans-polyprenyl-1,4-benzoquinol + H2O (R12658, EC 1.14.13.-). Catalysed by 2-octaprenyl-6-methoxyphenol hydroxylase: ubiH (NLK61_14920).
(7) 2-Methoxy-6-all-trans-polyprenyl-1,4-benzoquinol <=> 5-Methoxy-2-methyl-3-(all-trans-polyprenyl)benzene-1,4-diol. S-Adenosyl-L-methionine + 2-Methoxy-6-all-trans-polyprenyl-1,4-benzoquinol <=> S-Adenosyl-L-homocysteine + 5-Methoxy-2-methyl-3-(all-trans-polyprenyl)benzene-1,4-diol (R09737, EC 2.1.1.201). Catalysed by demethylmenaquinone methyltransferase / 2-methoxy-6-polyprenyl-1,4-benzoquinol methylase: ubiE (NLK61_11385).
(8) 5-Methoxy-2-methyl-3-(all-trans-polyprenyl)benzene-1,4-diol <=> 3-Demethylubiquinol. Reaction R12067.
(9) 3-Demethylubiquinol <=> Ubiquinol. S-Adenosyl-L-methionine + 3-Demethylubiquinol <=> S-Adenosyl-L-homocysteine + Ubiquinol (R12657, EC 2.1.1.64). Catalysed by 2-polyprenyl-6-hydroxyphenyl methylase / 3-demethylubiquinone-9 3-methyltransferase: ubiG.

## UDP-MurNAc biosynthesis, Fru-6P => UDP-MurNAc (module M00995, complete in this genome)
(1) D-Fructose 6-phosphate <=> D-Glucosamine 6-phosphate. Reaction R00768.
(2) D-Glucosamine 6-phosphate <=> alpha-D-Glucosamine 1-phosphate. alpha-D-Glucosamine 1-phosphate <=> D-Glucosamine 6-phosphate (R02060, EC 5.4.2.10). Catalysed by phosphoglucosamine mutase: glmM (NLK61_17490).
(3) alpha-D-Glucosamine 1-phosphate <=> N-Acetyl-alpha-D-glucosamine 1-phosphate. Acetyl-CoA + alpha-D-Glucosamine 1-phosphate <=> CoA + N-Acetyl-alpha-D-glucosamine 1-phosphate (R05332, EC 2.3.1.157). Catalysed by bifunctional UDP-N-acetylglucosamine pyrophosphorylase / glucosamine-1-phosphate N-acetyltransferase: glmU (NLK61_13365).
(4) N-Acetyl-alpha-D-glucosamine 1-phosphate <=> UDP-N-acetyl-alpha-D-glucosamine. UTP + N-Acetyl-alpha-D-glucosamine 1-phosphate <=> Diphosphate + UDP-N-acetyl-alpha-D-glucosamine (R00416, EC 2.7.7.23). Catalysed by bifunctional UDP-N-acetylglucosamine pyrophosphorylase / glucosamine-1-phosphate N-acetyltransferase: glmU.
(5) UDP-N-acetyl-alpha-D-glucosamine <=> UDP-N-acetyl-3-(1-carboxyvinyl)-D-glucosamine. Phosphoenolpyruvate + UDP-N-acetyl-alpha-D-glucosamine <=> UDP-N-acetyl-3-(1-carboxyvinyl)-D-glucosamine + Orthophosphate (R00660, EC 2.5.1.7). Catalysed by UDP-N-acetylglucosamine 1-carboxyvinyltransferase: murA (NLK61_18320).
(6) UDP-N-acetyl-3-(1-carboxyvinyl)-D-glucosamine <=> UDP-N-acetylmuramate. UDP-N-acetylmuramate + NAD+ <=> UDP-N-acetyl-3-(1-carboxyvinyl)-D-glucosamine + NADH + H+ (R03191, EC 1.3.1.98). Catalysed by UDP-N-acetylmuramate dehydrogenase: murB (NLK61_05265). Alternatively: UDP-N-acetylmuramate + NADP+ <=> UDP-N-acetyl-3-(1-carboxyvinyl)-D-glucosamine + NADPH + H+ (R03192, EC 1.3.1.98). Catalysed by UDP-N-acetylmuramate dehydrogenase: murB.

## Shikimate pathway, phosphoenolpyruvate + erythrose-4P => chorismate (module M00022, complete in this genome)
(1) Phosphoenolpyruvate + D-Erythrose 4-phosphate <=> 2-Dehydro-3-deoxy-D-arabino-heptonate 7-phosphate. Phosphoenolpyruvate + D-Erythrose 4-phosphate + H2O <=> 2-Dehydro-3-deoxy-D-arabino-heptonate 7-phosphate + Orthophosphate (R01826, EC 2.5.1.54). Catalysed by 3-deoxy-7-phosphoheptulonate synthase: NLK61_24285.
(2) 2-Dehydro-3-deoxy-D-arabino-heptonate 7-phosphate <=> 3-Dehydroquinate. 2-Dehydro-3-deoxy-D-arabino-heptonate 7-phosphate <=> 3-Dehydroquinate + Orthophosphate (R03083, EC 4.2.3.4). Catalysed by 3-dehydroquinate synthase: aroB (NLK61_11255).
(3) 3-Dehydroquinate <=> 3-Dehydroshikimate. Reaction R03084.
(4) 3-Dehydroshikimate <=> Shikimate. Shikimate + NADP+ <=> 3-Dehydroshikimate + NADPH + H+ (R02413, EC 1.1.1.25). Catalysed by shikimate dehydrogenase: aroE (NLK61_13150).
(5) Shikimate <=> Shikimate 3-phosphate. ATP + Shikimate <=> ADP + Shikimate 3-phosphate (R02412, EC 2.7.1.71). Catalysed by shikimate kinase: aroK (NLK61_11260).
(6) Shikimate 3-phosphate <=> 5-O-(1-Carboxyvinyl)-3-phosphoshikimate. Reaction R03460.
(7) 5-O-(1-Carboxyvinyl)-3-phosphoshikimate <=> Chorismate. 5-O-(1-Carboxyvinyl)-3-phosphoshikimate <=> Chorismate + Orthophosphate (R01714, EC 4.2.3.5). Catalysed by chorismate synthase: aroC (NLK61_22295).

## Tryptophan biosynthesis, chorismate => tryptophan (module M00023, complete in this genome)
(1) Chorismate <=> Anthranilate. Chorismate + Ammonia <=> Anthranilate + Pyruvate + H2O (R00985, EC 4.1.3.27). Catalysed by anthranilate synthase component I: trpE (NLK61_16545). Alternatively: Chorismate + L-Glutamine <=> Anthranilate + Pyruvate + L-Glutamate (R00986, EC 4.1.3.27). Catalysed by anthranilate synthase component I: trpE.
(2) Anthranilate <=> N-(5-Phospho-D-ribosyl)anthranilate. Reaction R01073.
(3) N-(5-Phospho-D-ribosyl)anthranilate <=> 1-(2-Carboxyphenylamino)-1-deoxy-D-ribulose 5-phosphate (R03509, EC 5.3.1.24). Catalysed by phosphoribosylanthranilate isomerase: NLK61_23520.
(4) 1-(2-Carboxyphenylamino)-1-deoxy-D-ribulose 5-phosphate <=> Indoleglycerol phosphate. 1-(2-Carboxyphenylamino)-1-deoxy-D-ribulose 5-phosphate <=> Indoleglycerol phosphate + CO2 + H2O (R03508, EC 4.1.1.48). Catalysed by indole-3-glycerol phosphate synthase: trpC (NLK61_16560).
(5) Indoleglycerol phosphate <=> L-Tryptophan. L-Serine + Indoleglycerol phosphate <=> L-Tryptophan + D-Glyceraldehyde 3-phosphate + H2O (R02722, EC 4.2.1.20). Catalysed by tryptophan synthase alpha chain: trpA (NLK61_13105).

## Guanine ribonucleotide biosynthesis, IMP => GDP,GTP (module M00050, complete in this genome)
(1) IMP <=> Xanthosine 5'-phosphate. IMP + NAD+ + H2O <=> Xanthosine 5'-phosphate + NADH + H+ (R01130, EC 1.1.1.205). Catalysed by IMP dehydrogenase: guaB (NLK61_18875).
(2) Xanthosine 5'-phosphate <=> GMP. ATP + Xanthosine 5'-phosphate + Ammonia <=> AMP + Diphosphate + GMP (R01230, EC 6.3.5.2). Catalysed by GMP synthase (glutamine-hydrolysing): guaA (NLK61_18880). Alternatively: ATP + Xanthosine 5'-phosphate + L-Glutamine + H2O <=> AMP + Diphosphate + GMP + L-Glutamate (R01231, EC 6.3.5.2). Catalysed by GMP synthase (glutamine-hydrolysing): guaA.
(3) GMP <=> GDP. ATP + GMP <=> ADP + GDP (R00332, EC 2.7.4.8). Catalysed by guanylate kinase: gmk (NLK61_14070).
(4) GDP <=> GTP. ATP + GDP <=> ADP + GTP (R00330, EC 2.7.4.6). Catalysed by nucleoside-diphosphate kinase: ndk (NLK61_07905).

## NAD biosynthesis, aspartate => quinolinate => NAD (module M00115, complete in this genome)
(1) L-Aspartate <=> Iminoaspartate. L-Aspartate + Oxygen <=> Iminoaspartate + Hydrogen peroxide (R00481, EC 1.4.3.16). Catalysed by L-aspartate oxidase: nadB (NLK61_06980).
(2) Iminoaspartate <=> Quinolinate. Quinolinate + 2 H2O + Orthophosphate <=> Iminoaspartate + Glycerone phosphate (R04292, EC 2.5.1.72). Catalysed by quinolinate synthase: nadA (NLK61_21195).
(3) Quinolinate <=> Nicotinate D-ribonucleotide. Nicotinate D-ribonucleotide + Diphosphate + CO2 <=> Quinolinate + 5-Phospho-alpha-D-ribose 1-diphosphate (R03348, EC 2.4.2.19). Catalysed by nicotinate-nucleotide pyrophosphorylase (carboxylating): nadC (NLK61_08830).
(4) Nicotinate D-ribonucleotide <=> Deamino-NAD+. ATP + Nicotinate D-ribonucleotide <=> Diphosphate + Deamino-NAD+ (R03005, EC 2.7.7.18). Catalysed by nicotinate-nucleotide adenylyltransferase: nadD (NLK61_09770).
(5) Deamino-NAD+ <=> NAD+. ATP + Deamino-NAD+ + Ammonia <=> AMP + Diphosphate + NAD+ (R00189, EC 6.3.1.5). Catalysed by NAD+ synthase: nadE (NLK61_00205), nadE (NLK61_10590).

## Biotin biosynthesis, pimeloyl-ACP/CoA => biotin (module M00123, complete in this genome)
(1) Pimeloyl-[acyl-carrier protein] <=> 8-Amino-7-oxononanoate. Pimeloyl-[acyl-carrier protein] + L-Alanine <=> 8-Amino-7-oxononanoate + Acyl-carrier protein + CO2 (R10124, EC 2.3.1.47). Catalysed by 8-amino-7-oxononanoate synthase: bioF (NLK61_16260).
(2) New starting compound: Pimeloyl-CoA <=> 8-Amino-7-oxononanoate. Pimeloyl-CoA + L-Alanine <=> 8-Amino-7-oxononanoate + CoA + CO2 (R03210, EC 2.3.1.47). Catalysed by 8-amino-7-oxononanoate synthase: bioF.
(3) 8-Amino-7-oxononanoate <=> 7,8-Diaminononanoate. S-Adenosyl-L-methionine + 8-Amino-7-oxononanoate <=> S-Adenosyl-4-methylthio-2-oxobutanoate + 7,8-Diaminononanoate (R03231, EC 2.6.1.62). Catalysed by adenosylmethionine---8-amino-7-oxononanoate aminotransferase: NLK61_15625.
(4) 7,8-Diaminononanoate <=> Dethiobiotin. ATP + 7,8-Diaminononanoate + CO2 <=> ADP + Orthophosphate + Dethiobiotin (R03182, EC 6.3.3.3). Catalysed by dethiobiotin synthetase: bioD (NLK61_16275).
(5) Dethiobiotin <=> Biotin. Dethiobiotin + Sulfur donor + 2 S-Adenosyl-L-methionine + 2 e- + 2 H+ <=> Biotin + 2 L-Methionine + 2 5'-Deoxyadenosine (R01078, EC 2.8.1.6). Catalysed by biotin synthase: bioB (NLK61_16255).

## Arginine succinyltransferase pathway, arginine => glutamate (module M00879, complete in this genome)
(1) L-Arginine <=> N2-Succinyl-L-arginine. Succinyl-CoA + L-Arginine <=> CoA + N2-Succinyl-L-arginine (R00832, EC 2.3.1.109). Catalysed by arginine N-succinyltransferase: aruF (NLK61_20005), astA (NLK61_20010).
(2) N2-Succinyl-L-arginine <=> N2-Succinyl-L-ornithine. N2-Succinyl-L-arginine + 2 H2O <=> N2-Succinyl-L-ornithine + CO2 + 2 Ammonia (R04189, EC 3.5.3.23). Catalysed by succinylarginine dihydrolase: astB (NLK61_20020).
(3) N2-Succinyl-L-ornithine <=> N-Succinyl-L-glutamate 5-semialdehyde. N2-Succinyl-L-ornithine + 2-Oxoglutarate <=> N-Succinyl-L-glutamate 5-semialdehyde + L-Glutamate (R04217, EC 2.6.1.81). Catalysed by succinylornithine aminotransferase: NLK61_20000.
(4) N-Succinyl-L-glutamate 5-semialdehyde <=> N-Succinyl-L-glutamate. N-Succinyl-L-glutamate 5-semialdehyde + NAD+ + H2O <=> N-Succinyl-L-glutamate + NADH + H+ (R05049, EC 1.2.1.71). Catalysed by succinylglutamic semialdehyde dehydrogenase: astD (NLK61_20015).
(5) N-Succinyl-L-glutamate <=> L-Glutamate. N-Succinyl-L-glutamate + H2O <=> L-Glutamate + Succinate (R00411, EC 3.5.1.96). Catalysed by succinylglutamate desuccinylase: astE (NLK61_20030).

## Ornithine biosynthesis, glutamate => ornithine (module M00028, complete in this genome)
(1) L-Glutamate <=> N-Acetyl-L-glutamate. Acetyl-CoA + L-Glutamate <=> CoA + N-Acetyl-L-glutamate (R00259, EC 2.3.1.1). Catalysed by amino-acid N-acetyltransferase: argA (NLK61_15025).
(2) N-Acetyl-L-glutamate <=> N-Acetyl-L-glutamate 5-phosphate. ATP + N-Acetyl-L-glutamate <=> ADP + N-Acetyl-L-glutamate 5-phosphate (R02649, EC 2.7.2.8). Catalysed by acetylglutamate kinase: argB (NLK61_14100).
(3) N-Acetyl-L-glutamate 5-phosphate <=> N-Acetyl-L-glutamate 5-semialdehyde. N-Acetyl-L-glutamate 5-semialdehyde + Orthophosphate + NADP+ <=> N-Acetyl-L-glutamate 5-phosphate + NADPH + H+ (R03443, EC 1.2.1.38). Catalysed by N-acetyl-gamma-glutamyl-phosphate reductase: argC (NLK61_16605).
(4) N-Acetyl-L-glutamate 5-semialdehyde <=> N-Acetylornithine. Reaction R02283.
(5) N-Acetylornithine <=> L-Ornithine. N-Acetylornithine + H2O <=> Acetate + L-Ornithine (R00669, EC 3.5.1.16). Catalysed by acetylornithine deacetylase: argE (NLK61_15020), argE (NLK61_20685), argE (NLK61_24635).

## Citrate cycle, first carbon oxidation, oxaloacetate => 2-oxoglutarate (module M00010, complete in this genome)
(1) Oxaloacetate + Acetyl-CoA <=> Citrate. Citrate + CoA <=> Acetyl-CoA + H2O + Oxaloacetate (R00351, EC 2.3.3.1, 2.3.3.5). Catalysed by citrate synthase: gltA (NLK61_06040); 2-methylcitrate synthase: prpC.
(2) Citrate <=> Isocitrate. Citrate <=> cis-Aconitate + H2O (R01325, EC 4.2.1.3). Catalysed by aconitate hydratase 2 / 2-methylisocitrate dehydratase: acnB; aconitate hydratase A / 2-methylisocitrate dehydratase: acnA. Then: Isocitrate <=> cis-Aconitate + H2O (R01900, EC 4.2.1.3). Catalysed by aconitate hydratase 2 / 2-methylisocitrate dehydratase: acnB; aconitate hydratase A / 2-methylisocitrate dehydratase: acnA. Alternatively: Citrate <=> Isocitrate (R01324, EC 4.2.1.3). Catalysed by aconitate hydratase 2 / 2-methylisocitrate dehydratase: acnB; aconitate hydratase A / 2-methylisocitrate dehydratase: acnA.
(3) Isocitrate <=> 2-Oxoglutarate. Reaction R01899 then R00268 or R00267 or R00709.

## Citrate cycle, second carbon oxidation, 2-oxoglutarate => oxaloacetate (module M00011, complete in this genome)
(1) 2-Oxoglutarate + Enzyme N6-(lipoyl)lysine => [Dihydrolipoyllysine-residue succinyltransferase] S-succinyldihydrolipoyllysine. Reaction R00621 then R03316 or R01700.
(2) [Dihydrolipoyllysine-residue succinyltransferase] S-succinyldihydrolipoyllysine => Succinyl-CoA + Enzyme N6-(dihydrolipoyl)lysine. Succinyl-CoA + Enzyme N6-(dihydrolipoyl)lysine <=> CoA + [Dihydrolipoyllysine-residue succinyltransferase] S-succinyldihydrolipoyllysine (R02570, EC 2.3.1.61). Catalysed by 2-oxoglutarate dehydrogenase E2 component (dihydrolipoamide succinyltransferase): odhB (NLK61_06010).
(3) Enzyme N6-(dihydrolipoyl)lysine <=> Enzyme N6-(lipoyl)lysine. Enzyme N6-(dihydrolipoyl)lysine + NAD+ <=> Enzyme N6-(lipoyl)lysine + NADH + H+ (R07618, EC 1.8.1.4). Catalysed by dihydrolipoyl dehydrogenase: lpdA (NLK61_03210), lpdA (NLK61_06005).
(4) Succinyl-CoA <=> Succinate. ATP + Succinate + CoA <=> ADP + Orthophosphate + Succinyl-CoA (R00405, EC 6.2.1.5). Catalysed by succinyl-CoA synthetase alpha subunit: sucD (NLK61_05995); succinyl-CoA synthetase beta subunit: sucC (NLK61_06000).
(5) Succinate <=> Fumarate. Reaction R02164 (sdhA, sdhC, sdhD), as in step 6 of module M00982.
(6) Fumarate <=> (S)-Malate. Reaction R01082.
(7) (S)-Malate <=> Oxaloacetate. Reaction R00361 (mqo), as in step 8 of module M00982.

## Glycolysis, core module involving three-carbon compounds (module M00002, complete in this genome)
(1) Glycerone phosphate <=> D-Glyceraldehyde 3-phosphate. D-Glyceraldehyde 3-phosphate <=> Glycerone phosphate (R01015, EC 5.3.1.1). Catalysed by triosephosphate isomerase (TIM): tpiA (NLK61_17495).
(2) D-Glyceraldehyde 3-phosphate <=> 3-Phospho-D-glyceroyl phosphate. Reaction R01061 or R01063.
(3) 3-Phospho-D-glyceroyl phosphate <=> 3-Phospho-D-glycerate. Reaction R01512.
(4) 3-Phospho-D-glycerate <=> 2-Phospho-D-glycerate. 2-Phospho-D-glycerate <=> 3-Phospho-D-glycerate (R01518, EC 5.4.2.12). Catalysed by 2,3-bisphosphoglycerate-independent phosphoglycerate mutase: gpmI (NLK61_11645).
(5) 2-Phospho-D-glycerate <=> Phosphoenolpyruvate. 2-Phospho-D-glycerate <=> Phosphoenolpyruvate + H2O (R00658, EC 4.2.1.11). Catalysed by enolase 1/2/3: eno (NLK61_07215).
(6) Phosphoenolpyruvate <=> Pyruvate. ATP + Pyruvate <=> ADP + Phosphoenolpyruvate (R00200, EC 2.7.1.40). Catalysed by pyruvate kinase: pyk (NLK61_20800).

## Purine degradation, xanthine => urea (module M00546, complete in this genome)
(1) Xanthine <=> Urate. Reaction R02103 or R02107.
(2) Urate <=> 5-Hydroxyisourate. Reaction R02106 or R09514.
(3) 5-Hydroxyisourate <=> 5-Hydroxy-2-oxo-4-ureido-2,5-dihydro-1H-imidazole-5-carboxylate. 5-Hydroxyisourate + H2O <=> 5-Hydroxy-2-oxo-4-ureido-2,5-dihydro-1H-imidazole-5-carboxylate (R06601, EC 3.5.2.17). Catalysed by 5-hydroxyisourate hydrolase: uraH (NLK61_22225).
(4) 5-Hydroxy-2-oxo-4-ureido-2,5-dihydro-1H-imidazole-5-carboxylate <=> (S)-Allantoin. 5-Hydroxy-2-oxo-4-ureido-2,5-dihydro-1H-imidazole-5-carboxylate <=> (S)-Allantoin + CO2 (R06604, EC 4.1.1.97). Catalysed by 2-oxo-4-hydroxy-4-carboxy-5-ureidoimidazoline decarboxylase: uraD (NLK61_22215).
(5) (S)-Allantoin <=> Allantoate. (S)-Allantoin + H2O <=> Allantoate (R02425, EC 3.5.2.5). Catalysed by allantoinase: puuE (NLK61_22220).
(6) Allantoate <=> Urea. Allantoate + H2O <=> (S)-Ureidoglycolate + Urea (R02422, EC 3.5.3.4). Catalysed by allantoicase: alc (NLK61_22210).

## Glycine cleavage system (module M00621, complete in this genome)
(1) Glycine + Lipoylprotein <=> [Protein]-S8-aminomethyldihydrolipoyllysine + CO2 (R03425, EC 1.4.4.2). Catalysed by glycine cleavage system P protein (glycine dehydrogenase): gcvP (NLK61_06935).
(2) [Protein]-S8-aminomethyldihydrolipoyllysine + Tetrahydrofolate <=> Dihydrolipoylprotein + 5,10-Methylenetetrahydrofolate + Ammonia (R04125, EC 2.1.2.10). Catalysed by glycine cleavage system T protein (aminomethyltransferase): gcvT (NLK61_06945), gcvT (NLK61_14940).
(3) Dihydrolipoylprotein <=> Lipoylprotein. Dihydrolipoylprotein + NAD+ <=> Lipoylprotein + NADH + H+ (R03815, EC 1.8.1.4). Catalysed by dihydrolipoyl dehydrogenase: lpdA.
(4) From the substrate of step 2: Glycine + Tetrahydrofolate <=> Ammonia + 5,10-Methylenetetrahydrofolate. Glycine + Tetrahydrofolate + NAD+ <=> 5,10-Methylenetetrahydrofolate + Ammonia + CO2 + NADH + H+ (R01221, EC 1.4.1.27). Catalysed by glycine cleavage system P protein (glycine dehydrogenase): gcvP; dihydrolipoyl dehydrogenase: lpdA; glycine cleavage system T protein (aminomethyltransferase): gcvT; glycine cleavage system H protein: gcvH (NLK61_06930), gcvH (NLK61_14945).

## Leucine biosynthesis, 2-oxoisovalerate => 2-oxoisocaproate (module M00432, complete in this genome)
(1) 3-Methyl-2-oxobutanoic acid + Acetyl-CoA <=> alpha-Isopropylmalate. alpha-Isopropylmalate + CoA <=> Acetyl-CoA + 3-Methyl-2-oxobutanoic acid + H2O (R01213, EC 2.3.3.13). Catalysed by 2-isopropylmalate synthase: leuA (NLK61_07850).
(2) alpha-Isopropylmalate => (2R,3S)-3-Isopropylmalate. alpha-Isopropylmalate <=> 2-Isopropylmaleate + H2O (R03968, EC 4.2.1.33). Catalysed by 3-isopropylmalate/(R)-2-methylmalate dehydratase large subunit: leuC (NLK61_01165), leuC (NLK61_23480); 3-isopropylmalate/(R)-2-methylmalate dehydratase small subunit: leuD (NLK61_01160), leuD (NLK61_23485). Then: (2R,3S)-3-Isopropylmalate <=> 2-Isopropylmaleate + H2O (R04001, EC 4.2.1.33). Catalysed by 3-isopropylmalate/(R)-2-methylmalate dehydratase large subunit: leuC; 3-isopropylmalate/(R)-2-methylmalate dehydratase small subunit: leuD.
(3) (2R,3S)-3-Isopropylmalate <=> 4-Methyl-2-oxopentanoate. (2R,3S)-3-Isopropylmalate + NAD+ <=> (2S)-2-Isopropyl-3-oxosuccinate + NADH + H+ (R04426, EC 1.1.1.85). Catalysed by 3-isopropylmalate dehydrogenase: leuB (NLK61_23495). Then: 4-Methyl-2-oxopentanoate + CO2 <=> (2S)-2-Isopropyl-3-oxosuccinate (R01652). Non-enzymatic.

## Lipoic acid biosynthesis, plants and bacteria, octanoyl-ACP => dihydrolipoyl-E2/H (module M00881, complete in this genome)
(1) Octanoyl-[acp] <=> [Lipoyl-carrier protein E2]-N6-octanoyl-L-lysine. Octanoyl-[acp] + Lipoyl-carrier protein E2 <=> [Lipoyl-carrier protein E2]-N6-octanoyl-L-lysine + Acyl-carrier protein (R12427, EC 2.3.1.181). Catalysed by lipoyl(octanoyl) transferase: lipB (NLK61_09725).
(2) [Lipoyl-carrier protein E2]-N6-octanoyl-L-lysine <=> Enzyme N6-(dihydrolipoyl)lysine. [Lipoyl-carrier protein E2]-N6-octanoyl-L-lysine + [Fe-S] cluster scaffold protein carrying a [4Fe-4S]2+ cluster + 2 S-Adenosyl-L-methionine + 2 Reduced [2Fe-2S] ferredoxin + 8 H+ <=> Enzyme N6-(dihydrolipoyl)lysine + [Fe-S] cluster scaffold protein + 2 Hydrogen sulfide + 4 Fe2+ + 2 L-Methionine + 2 5'-Deoxyadenosine + 2 Oxidized [2Fe-2S] ferredoxin (R12423, EC 2.8.1.8). Catalysed by lipoyl synthase: lipA (NLK61_09720).
(3) From the substrate of step 1: Octanoyl-[acp] <=> [Glycine cleavage system H]-N6-octanoyl-L-lysine. Octanoyl-[acp] + Glycine cleavage system H <=> [Glycine cleavage system H]-N6-octanoyl-L-lysine + Acyl-carrier protein (R12428, EC 2.3.1.181). Catalysed by lipoyl(octanoyl) transferase: lipB.
